One subsystem of Pseudomonas_putida_KT2440_SEED_model (Fxe/biomodels), a genome-scale metabolic model of Pseudomonas putida KT2440: 3 reactions and 5 genes.
The model file names no subsystems; reactions are grouped by the subsystem or pathway that their identifiers have in BiGG, VMH, KEGG or MetaCyc, so a group may be only a fragment of its pathway.

1. 3-fluorocatechol:oxygen 1,2-oxidoreductase, EC 1.13.11.1
   O2 + 3-Fluorocatechol ⇌ 2 H+ + 2-Fluoro-cis,cis-muconate  (cytosol_0)
   Genes: PP_3713 or NP_745846.1 or NP_745310.1 or PP_3166

2. 4-fluorocatechol:oxygen 1,2-oxidoreductase, EC 1.13.11.1
   O2 + 4-Fluorocatechol ⇌ 2 H+ + 3-Fluoro-cis,cis-muconate  (cytosol_0)
   Genes: PP_3713 or PP_3166 or NP_745846.1 or NP_745310.1

3. rxn07596, EC 3.5.1.-
   H2O + 3,5-Dibromo-4-hydroxybenzamide ⇌ NH3 + 3,5-Dibromo-4-hydroxybenzoate  (cytosol_0)
   Genes: NP_745781.2

Genes: PP_3713, NP_745846.1, NP_745310.1, PP_3166, NP_745781.2

Subsystem: Fluorobenzoate degradation